Shewanella_sp__S8_bc8__testmultiplegenomes_RAST_fbamodel_SEED_model (TheMEMOLab/SalmonMicrobialGenomeAtlas_SMGA): Peptidoglycan biosynthesis
Organism: Shewanella sp. S8
7 reactions and 7 genes.
The model file names no subsystems; reactions are grouped by the subsystem or pathway that their identifiers have in BiGG, VMH, KEGG or MetaCyc, so a group may be only a fragment of its pathway.

1. UDP-N-acetylmuramoyl-L-alanyl-D-glutamyl-L-lysine:alanyl-D-alanine (rxn03141_c0), EC 6.3.2.10
   ATP + Ala-Ala + UDP-N-acetylmuramoyl-L-alanyl-gamma-D-glutamyl-L-lysine -> ADP + Phosphate + H+ + UDPMurAc(oyl-L-Ala-D-gamma-Glu-L-Lys-D-Ala-D-Ala)  (cytosol_0)
   Genes: Shewanella_sp._S8_bc8__testmultiplegenomes.RAST.CDS.405

2. UDPMurAcoyl L Ala D gamma Glu L Lys D Ala D Ala undecaprenyl phosphate phospho N acetylmuramoyl pentapeptide transferase (rxn03903_c0), EC 2.7.8.13
   Undecaprenylphosphate + UDPMurAc(oyl-L-Ala-D-gamma-Glu-L-Lys-D-Ala-D-Ala) <-> UMP + MurAc(oyl-L-Ala-D-gamma-Glu-L-Lys-D-Ala-D-Ala)-diphospho- undecaprenol  (cytosol_0)
   Genes: Shewanella_sp._S8_bc8__testmultiplegenomes.RAST.CDS.404

3. UDP N acetylmuramoyl L alanyl gamma D glutamyl meso 2 6 diaminopimeloyl D alanyl D alanine undecaprenyl phosphate phospho N acetylmuramoyl pentapeptide transferase (rxn03904_c0), EC 2.7.8.13
   Undecaprenylphosphate + UDP-N-acetylmuramoyl-L-alanyl-D-glutamyl-6-carboxy-L-lysyl-D-alanyl- D-alanine <-> UMP + Undecaprenyl-diphospho-N-acetylmuramoyl-L-alanyl-D-glutamyl-meso-2-6-diaminopimeloyl-D-alanyl-D-alanine  (cytosol_0)
   Genes: Shewanella_sp._S8_bc8__testmultiplegenomes.RAST.CDS.404

4. UDP N acetyl D glucosamine undecaprenyl diphospho N acetylmuramoyl L alanyl gamma D glutamyl meso 2 6 diaminopimeloyl D alanyl D alanine 4 beta N acetylglucosaminlytransferase (rxn03408_c0), EC 2.4.1.227
   UDP-N-acetylglucosamine + Undecaprenyl-diphospho-N-acetylmuramoyl-L-alanyl-D-glutamyl-meso-2-6-diaminopimeloyl-D-alanyl-D-alanine <-> UDP + Undecaprenyl-diphospho-N-acetylmuramoyl--N-acetylglucosamine-L-ala-D-glu-meso-2-6-diaminopimeloyl-D-ala-D-ala  (cytosol_0)
   Genes: Shewanella_sp._S8_bc8__testmultiplegenomes.RAST.CDS.401

5. UDP N acetyl D glucosamine N acetyl alpha D muramyloyl L Ala gamma D Glu L Lys D Ala D Ala diphosphoundecaprenol 4 beta N acetylglucosaminlytransferase (rxn03933_c0), EC 2.4.1.227
   UDP-N-acetylglucosamine + MurAc(oyl-L-Ala-D-gamma-Glu-L-Lys-D-Ala-D-Ala)-diphospho- undecaprenol <-> UDP + Undecaprenyl-diphospho-N-acetylmuramoyl-(N-acetylglucosamine)-L-alanyl-gamma-D-glutamyl-L-lysyl-D-alanyl-D-alanine  (cytosol_0)
   Genes: Shewanella_sp._S8_bc8__testmultiplegenomes.RAST.CDS.401

6. Undecaprenyl diphospho N acetylmuramoyl N acetylglucosamine L alanyl gamma D glutamyl L lysyl D alanyl D alanine ammonia ligase ADP forming (rxn03407_c0), EC 6.3.5.-
   ATP + NH3 + Undecaprenyl-diphospho-N-acetylmuramoyl-(N-acetylglucosamine)-L-alanyl-gamma-D-glutamyl-L-lysyl-D-alanyl-D-alanine -> ADP + Phosphate + H+ + Undecaprenyl-diphospho-N-acetylmuramoyl-(N-acetylglucosamine)-L-alanyl-D-isoglutaminyl-L-lysyl-D-alanyl-D-alanine  (cytosol_0)
   Genes: Shewanella_sp._S8_bc8__testmultiplegenomes.RAST.CDS.3235 or Shewanella_sp._S8_bc8__testmultiplegenomes.RAST.CDS.504

7. Undecaprenyl-diphosphate phosphohydrolase (rxn03901_c0), EC 3.6.1.27
   H2O + Bactoprenyl diphosphate -> Phosphate + 2 H+ + Undecaprenylphosphate  (cytosol_0)
   Genes: Shewanella_sp._S8_bc8__testmultiplegenomes.RAST.CDS.2768 or Shewanella_sp._S8_bc8__testmultiplegenomes.RAST.CDS.4141

Genes: Shewanella_sp._S8_bc8__testmultiplegenomes.RAST.CDS.401, Shewanella_sp._S8_bc8__testmultiplegenomes.RAST.CDS.404, Shewanella_sp._S8_bc8__testmultiplegenomes.RAST.CDS.3235, Shewanella_sp._S8_bc8__testmultiplegenomes.RAST.CDS.504, Shewanella_sp._S8_bc8__testmultiplegenomes.RAST.CDS.405, Shewanella_sp._S8_bc8__testmultiplegenomes.RAST.CDS.2768, Shewanella_sp._S8_bc8__testmultiplegenomes.RAST.CDS.4141